A KEGG organism pathway
Organism: Amycolatopsis sp. AA4 (Prokaryotes > Bacteria > Actinomycetota > Amycolatopsis) (part 8 of 11)
Genes are placed on KEGG's reference pathway by orthology. The organism may not use every step.

Further reactions
  Pyruvate <=> (S)-Lactate. (S)-Lactate + 2 Ferricytochrome c <=> Pyruvate + 2 Ferrocytochrome c + 2 H+ (R00196, EC 1.1.2.3). Catalysed by L-lactate dehydrogenase (cytochrome): CU254_08600, CU254_20430.
  (S)-Lactate <=> Acetate. (S)-Lactate + Oxygen <=> Acetate + CO2 + H2O (R00319, EC 1.13.12.4). Catalysed by lactate 2-monooxygenase: CU254_37755.
  Acetate <=> Acetyl-CoA. ATP + Acetate + CoA <=> ADP + Acetyl-CoA + Orthophosphate (R00229, EC 6.2.1.13). Catalysed by acetate---CoA ligase (ADP-forming): CU254_20725.
  Acetate <=> Acetyl adenylate. ATP + Acetate <=> Diphosphate + Acetyl adenylate (R00316, EC 6.2.1.1). Catalysed by acetyl-CoA synthetase: CU254_14445, CU254_20275, acs.
  Acetyl adenylate <=> Acetyl-CoA. Acetyl adenylate + CoA <=> AMP + Acetyl-CoA (R00236, EC 6.2.1.1). Catalysed by acetyl-CoA synthetase: CU254_14445, CU254_20275, acs.
  Acetaldehyde <=> Acetate. Acetaldehyde + NAD+ + H2O <=> Acetate + NADH + H+ (R00710, EC 1.2.1.3). Catalysed by aldehyde dehydrogenase (NAD+): CU254_02975, CU254_22060.
  Acetaldehyde <=> Acetate. Acetaldehyde + NADP+ + H2O <=> Acetate + NADPH + H+ (R00711, EC 1.2.1.-). Catalysed by aldehyde dehydrogenase: CU254_33990.
  (R)-Lactate <=> Methylglyoxal. (R)-Lactate <=> Methylglyoxal + H2O (R09796, EC 4.2.1.130). Catalysed by D-lactate dehydratase: CU254_23335.
  Acetyl phosphate <=> Acetate. Acetyl phosphate + H2O <=> Acetate + Orthophosphate (R00317, EC 3.6.1.7). Catalysed by acylphosphatase: CU254_07735.
  L-Cysteate <=> 3-Sulfopyruvate. L-Cysteate + 2-Oxoglutarate <=> 3-Sulfopyruvate + L-Glutamate (R02433, EC 2.6.1.1). Catalysed by aspartate aminotransferase: CU254_42120.
  L-Cysteate <=> Pyruvate. L-Cysteate + H2O <=> Pyruvate + HSO3- + Ammonia (R07634, EC 4.4.1.25). Catalysed by L-cysteate sulfo-lyase: CU254_00815, CU254_14920.
  D-Alanine <=> D-Alanyl-D-alanine. ATP + 2 D-Alanine <=> ADP + Orthophosphate + D-Alanyl-D-alanine (R01150, EC 6.3.2.4). Catalysed by D-alanine-D-alanine ligase: CU254_07105, CU254_39235.
  Pyruvate <=> Mercaptopyruvate. Mercaptopyruvate + Thioredoxin <=> Hydrogen sulfide + Pyruvate + Thioredoxin disulfide (R03105, EC 2.8.1.2). Catalysed by thiosulfate/3-mercaptopyruvate sulfurtransferase: CU254_09885, CU254_37520.
  Pyruvate <=> Acetate. Pyruvate + Ubiquinone + H2O <=> Acetate + Ubiquinol + CO2 (R03145, EC 1.2.5.1). Catalysed by pyruvate dehydrogenase (quinone): CU254_15450, CU254_21395.
  3-Sulfinylpyruvate <=> 3-Sulfino-L-alanine. 3-Sulfino-L-alanine + 2-Oxoglutarate <=> 3-Sulfinylpyruvate + L-Glutamate (R02619, EC 2.6.1.1). Catalysed by aspartate aminotransferase: CU254_42120.
  L-Cysteine + [Enzyme]-cysteine <=> [Enzyme]-S-sulfanylcysteine. [Enzyme]-cysteine + L-Cysteine <=> [Enzyme]-S-sulfanylcysteine + L-Alanine (R07460, EC 2.8.1.7). Catalysed by cysteine desulfurase: CU254_06745.
  3-Sulfino-L-alanine <=> Hypotaurine. 3-Sulfino-L-alanine <=> Hypotaurine + CO2 (R02466, EC 4.1.1.15). Catalysed by glutamate decarboxylase: CU254_36915.
  Taurine <=> L-Cysteate. L-Cysteate <=> Taurine + CO2 (R01682, EC 4.1.1.15). Catalysed by glutamate decarboxylase: CU254_36915.
  Sulfoacetaldehyde <=> Acetyl phosphate. Sulfoacetaldehyde + Orthophosphate <=> Acetyl phosphate + Sulfite (R05651, EC 2.3.3.15). Catalysed by sulfoacetaldehyde acetyltransferase: xsc (CU254_17580).
  Mercaptopyruvate <=> L-Cysteine. L-Cysteine + 2-Oxoglutarate <=> Mercaptopyruvate + Glutamate (R00896, EC 2.6.1.1). Catalysed by aspartate aminotransferase: CU254_42120.
  Phosphoenolpyruvate <=> Pyruvate. Nucleoside triphosphate + Pyruvate <=> NDP + Phosphoenolpyruvate (R02320, EC 2.7.1.40). Catalysed by pyruvate kinase: pyk.
  Phosphoenolpyruvate <=> Enolpyruvoyl-2-diphospho-5'-guanosine. Phosphoenolpyruvate + GTP <=> Enolpyruvoyl-2-diphospho-5'-guanosine + Diphosphate (R12646, EC 2.7.7.105). Catalysed by 2-phospho-L-lactate/phosphoenolpyruvate guanylyltransferase: cofC.
  Enolpyruvoyl-2-diphospho-5'-guanosine <=> Dehydro coenzyme F420-0. Enolpyruvoyl-2-diphospho-5'-guanosine + 7,8-Didemethyl-8-hydroxy-5-deazariboflavin <=> GMP + Dehydro coenzyme F420-0 (R12648, EC 2.7.8.28). Catalysed by LPPG:FO 2-phospho-L-lactate transferase: CU254_03585.
  Dehydro coenzyme F420-0 <=> Coenzyme F420-0. Coenzyme F420-0 + FMN <=> Dehydro coenzyme F420-0 + Reduced FMN (R12720, EC 1.3.8.17). Catalysed by dehydro coenzyme F420 reductase / coenzyme F420-0:L-glutamate ligase / coenzyme F420-1:gamma-L-glutamate ligase: CU254_03580.
  Oxaloacetate <=> L-Aspartate. L-Aspartate + H2O + Oxygen <=> Oxaloacetate + Ammonia + Hydrogen peroxide (R00357, EC 1.4.3.16). Catalysed by L-aspartate oxidase: CU254_09005.
  Glyoxylate <=> Glycolate. Glycolate + NAD+ <=> Glyoxylate + NADH + H+ (R00717, EC 1.1.1.26). Catalysed by glyoxylate reductase: CU254_07535.
  2-Oxoglutarate <=> Succinyl-CoA. 2-Oxoglutarate + CoA + NAD+ <=> Succinyl-CoA + CO2 + NADH + H+ (R08549, EC 1.2.1.105). Catalysed by dihydrolipoyl dehydrogenase: lpdA; multifunctional 2-oxoglutarate metabolism enzyme: kgd.
  D-Glutamate <=> D-Glutamine. D-Glutamine + H2O <=> D-Glutamate + Ammonia (R01579, EC 3.5.1.2). Catalysed by phosphoribosylformylglycinamidine synthase subunit PurQ / glutaminase: CU254_37720.
  (3S)-Citramalyl-CoA <=> Itaconyl-CoA. (3S)-Citramalyl-CoA <=> Itaconyl-CoA + H2O (R02491, EC 4.2.1.56). Catalysed by itaconyl-CoA hydratase: CU254_42145.
  trans,trans-Farnesyl diphosphate <=> (1E,4S,5E,7R)-Germacra-1(10),5-dien-11-ol. trans,trans-Farnesyl diphosphate + H2O <=> (1E,4S,5E,7R)-Germacra-1(10),5-dien-11-ol + Diphosphate (R07647, EC 4.2.3.22). Catalysed by germacradienol/geosmin synthase: CU254_05185.
  5'-Methylthioadenosine <=> 5'-S-Methyl-5'-thioinosine. 5'-Methylthioadenosine + H2O <=> 5'-S-Methyl-5'-thioinosine + Ammonia (R09660, EC 3.5.4.31). Catalysed by 5-methylthioadenosine/S-adenosylhomocysteine deaminase: CU254_28330, CU254_31535, CU254_38880.
  Succinate semialdehyde <=> 2,4-Dihydroxyhept-2-enedioate. Succinate semialdehyde + Pyruvate <=> 2,4-Dihydroxyhept-2-enedioate (R01647, EC 4.1.2.52). Catalysed by 4-hydroxy-2-oxoheptanedioate aldolase: CU254_12790, CU254_18880.
  2-Hydroxy-2,4-pentadienoate <=> 2-Hydroxy-6-oxonona-2,4-diene-1,9-dioate. 2-Hydroxy-2,4-pentadienoate + Succinate <=> 2-Hydroxy-6-oxonona-2,4-diene-1,9-dioate + H2O (R02603, EC 3.7.1.14). Catalysed by 2-hydroxy-6-oxonona-2,4-dienedioate hydrolase: CU254_18690.
  2-Methylpropanoyl-CoA <=> 2-Methylprop-2-enoyl-CoA. 2-Methylpropanoyl-CoA + Acceptor <=> 2-Methylprop-2-enoyl-CoA + Reduced acceptor (R02661, EC 1.3.8.5, 1.3.8.7). Catalysed by acyl-CoA dehydrogenase: CU254_06175, CU254_12025, CU254_12835, CU254_13045, CU254_14530, CU254_18550, CU254_19360, CU254_32115, CU254_34635; short-chain 2-methylacyl-CoA dehydrogenase: CU254_32175.
  2-Methylprop-2-enoyl-CoA <=> (S)-3-Hydroxyisobutyryl-CoA. 2-Methylprop-2-enoyl-CoA + H2O <=> (S)-3-Hydroxyisobutyryl-CoA (R04224, EC 4.2.1.17). Catalysed by enoyl-CoA hydratase: CU254_01445, CU254_06505; 3-hydroxyacyl-CoA dehydrogenase / enoyl-CoA hydratase / 3-hydroxybutyryl-CoA epimerase: CU254_32090.
  (S)-3-Hydroxyisobutyrate <=> (S)-Methylmalonate semialdehyde. (S)-3-Hydroxyisobutyrate + NAD+ <=> (S)-Methylmalonate semialdehyde + NADH + H+ (R05066, EC 1.1.1.31). Catalysed by 3-hydroxyisobutyrate dehydrogenase: CU254_11310.
  (S)-Methylmalonate semialdehyde <=> Propanoyl-CoA. (S)-Methylmalonate semialdehyde + CoA + NAD+ <=> Propanoyl-CoA + CO2 + NADH + H+ (R00935, EC 1.2.1.27). Catalysed by malonate-semialdehyde dehydrogenase (acetylating) / methylmalonate-semialdehyde dehydrogenase: mmsA.
  (S)-Methylmalonate semialdehyde <=> Methylmalonate. (S)-Methylmalonate semialdehyde + NAD+ + H2O <=> Methylmalonate + NADH + H+ (R03869, EC 1.2.1.3). Catalysed by aldehyde dehydrogenase (NAD+): CU254_02975, CU254_22060.
  (S)-Methylmalonate semialdehyde <=> L-3-Aminoisobutanoate. L-3-Aminoisobutanoate + 2-Oxoglutarate <=> (S)-Methylmalonate semialdehyde + L-Glutamate (R04188, EC 2.6.1.22). Catalysed by 4-aminobutyrate aminotransferase / (S)-3-amino-2-methylpropionate transaminase / 5-aminovalerate transaminase: gabT.
  2-Methylpropanoyl-CoA <=> [Dihydrolipoyllysine-residue (2-methylpropanoyl)transferase] S-(2-methylpropanoyl)dihydrolipoyllysine. 2-Methylpropanoyl-CoA + Enzyme N6-(dihydrolipoyl)lysine <=> CoA + [Dihydrolipoyllysine-residue (2-methylpropanoyl)transferase] S-(2-methylpropanoyl)dihydrolipoyllysine (R02662, EC 2.3.1.168). Catalysed by 2-oxoisovalerate dehydrogenase E2 component (dihydrolipoyl transacylase): CU254_30295, CU254_38625.
  D-Phenylalanine <=> Phenylpyruvate. D-Phenylalanine + H2O + Quinone <=> Phenylpyruvate + Ammonia + Hydroquinone (R01374, EC 1.4.5.1). Catalysed by D-amino-acid dehydrogenase: CU254_08225.
  Phenylpyruvate <=> 2-Hydroxyphenylacetate. Phenylpyruvate + Oxygen <=> 2-Hydroxyphenylacetate + CO2 (R01372, EC 1.13.11.27). Catalysed by 4-hydroxyphenylpyruvate dioxygenase: hppD.
  2-Phenylacetamide <=> Phenylacetic acid. 2-Phenylacetamide + H2O <=> Phenylacetic acid + Ammonia (R02540, EC 3.5.1.4). Catalysed by amidase: CU254_00805, CU254_04475, CU254_12575, CU254_18375, CU254_18735, CU254_20420, CU254_20700, CU254_25755, amiE (CU254_27855), CU254_33115, CU254_33360.
  Phenylacetic acid <=> Phenylacetaldehyde. Phenylacetaldehyde + NAD+ + H2O <=> Phenylacetic acid + NADH + H+ (R02536, EC 1.2.1.39). Catalysed by phenylacetaldehyde dehydrogenase: CU254_29820.
  2,5-Dihydroxybenzoate <=> Maleylpyruvate. 2,5-Dihydroxybenzoate + Oxygen <=> Maleylpyruvate (R02656, EC 1.13.11.4). Catalysed by gentisate 1,2-dioxygenase: CU254_18645.
  Maleylpyruvate <=> 3-Fumarylpyruvate (R03868, EC 5.2.1.4). Catalysed by maleylpyruvate isomerase: CU254_02445, CU254_18635.
  3-Fumarylpyruvate <=> Fumarate + Pyruvate. 3-Fumarylpyruvate + H2O <=> Fumarate + Pyruvate (R01085, EC 3.7.1.5). Catalysed by acylpyruvate hydrolase: CU254_18640.
  L-Phenylalanine <=> 2-Phenylacetamide. L-Phenylalanine + Oxygen <=> 2-Phenylacetamide + CO2 (R00698, EC 1.11.1.21). Catalysed by catalase-peroxidase: katG (CU254_05470).
  (S)-4-Hydroxymandelate <=> 4-Hydroxyphenylglyoxylate. (S)-4-Hydroxymandelate + Oxygen <=> 4-Hydroxyphenylglyoxylate + Hydrogen peroxide (R06633, EC 1.1.3.46). Catalysed by 4-hydroxymandelate oxidase: CU254_03020.
  4-Hydroxyphenylacetaldehyde <=> 4-Hydroxyphenylacetate. 4-Hydroxyphenylacetaldehyde + NAD+ + H2O <=> 4-Hydroxyphenylacetate + NADH + H+ (R02695, EC 1.2.1.39). Catalysed by phenylacetaldehyde dehydrogenase: CU254_29820.
  4-Hydroxyphenylacetate <=> 3,4-Dihydroxyphenylacetate. 4-Hydroxyphenylacetate + Oxygen + NADH + H+ <=> 3,4-Dihydroxyphenylacetate + NAD+ + H2O (R02698, EC 1.14.14.9). Catalysed by 4-hydroxyphenylacetate 3-monooxygenase: CU254_12330, CU254_16930; flavin reductase (NADH): CU254_35890.
  Mandelonitrile <=> Prunasin. Prunasin + H2O <=> Mandelonitrile + D-Glucose (R02558, EC 3.2.1.21). Catalysed by beta-glucosidase: CU254_17175, CU254_21010; beta-glucosidase: CU254_23070, CU254_33240, CU254_39745.
  Prunasin <=> Amygdalin. Prunasin + D-Glucose <=> Amygdalin + H2O (R02985, EC 3.2.1.21). Catalysed by beta-glucosidase: CU254_17175, CU254_21010; beta-glucosidase: CU254_23070, CU254_33240, CU254_39745.
  Quercetin <=> Isoquercitrin. Isoquercitrin + H2O <=> Quercetin + beta-D-Glucose (R13065, EC 3.2.1.21). Catalysed by beta-glucosidase: CU254_17175, CU254_21010; beta-glucosidase: CU254_23070, CU254_33240, CU254_39745.
  4-Coumaryl alcohol <=> p-Hydroxyphenyl lignin (R04007, EC 1.11.1.21). Catalysed by catalase-peroxidase: katG.
  Coniferyl alcohol <=> Guaiacyl lignin (R02596, EC 1.11.1.21). Catalysed by catalase-peroxidase: katG.
  Sinapyl alcohol <=> Syringyl lignin (R03919, EC 1.11.1.21). Catalysed by catalase-peroxidase: katG.
  Itaconate <=> Itaconyl-CoA. ATP + Itaconate + CoA <=> ADP + Orthophosphate + Itaconyl-CoA (R02404, EC 6.2.1.5). Catalysed by succinyl-CoA synthetase alpha subunit: CU254_02590; succinyl-CoA synthetase beta subunit: CU254_02585.
  2-Aminomuconate <=> gamma-Oxalocrotonate. 2-Aminomuconate + H2O <=> gamma-Oxalocrotonate + Ammonia (R03887, EC 3.5.99.5). Catalysed by 2-aminomuconate deaminase: CU254_17670.
  2-Deoxy-5-keto-D-gluconic acid 6-phosphate <=> 2-Deoxy-5-keto-D-gluconic acid. 2-Deoxy-5-keto-D-gluconic acid + ATP <=> 2-Deoxy-5-keto-D-gluconic acid 6-phosphate + ADP (R05661, EC 2.7.1.92). Catalysed by 5-dehydro-2-deoxygluconokinase: iolC (CU254_14585).
  D-Fructose 6-phosphate <=> D-Fructose 1,6-bisphosphate. Diphosphate + D-Fructose 6-phosphate <=> Orthophosphate + D-Fructose 1,6-bisphosphate (R00764, EC 2.7.1.90). Catalysed by ATP-dependent phosphofructokinase / diphosphate-dependent phosphofructokinase: CU254_10110.
  D-Ribulose 5-phosphate <=> D-Ribulose. ATP + D-Ribulose <=> ADP + D-Ribulose 5-phosphate (R01526, EC 2.7.1.16, 2.7.1.47). Catalysed by L-ribulokinase: araB (CU254_25430); D-ribulokinase: CU254_36115.
  GTP <=> Guanosine 3'-diphosphate 5'-triphosphate. ATP + GTP <=> AMP + Guanosine 3'-diphosphate 5'-triphosphate (R00429, EC 2.7.6.5). Catalysed by GTP diphosphokinase / guanosine-3',5'-bis(diphosphate) 3'-diphosphatase: CU254_21470.
  Guanosine 3'-diphosphate 5'-triphosphate <=> Guanosine 3',5'-bis(diphosphate). Guanosine 3'-diphosphate 5'-triphosphate + H2O <=> Guanosine 3',5'-bis(diphosphate) + Orthophosphate (R03409, EC 3.6.1.11, 3.6.1.40). Catalysed by exopolyphosphatase / guanosine-5'-triphosphate,3'-diphosphate pyrophosphatase: CU254_01055, CU254_24415, CU254_33590.
  Guanosine 3',5'-bis(diphosphate) <=> GDP. Guanosine 3',5'-bis(diphosphate) + H2O <=> GDP + Diphosphate (R00336, EC 3.1.7.2). Catalysed by GTP diphosphokinase / guanosine-3',5'-bis(diphosphate) 3'-diphosphatase: CU254_21470.
  GDP <=> GTP. GTP + Pyruvate <=> GDP + Phosphoenolpyruvate (R00430, EC 2.7.1.40). Catalysed by pyruvate kinase: pyk.
  GTP <=> 3',5'-Cyclic GMP. GTP <=> 3',5'-Cyclic GMP + Diphosphate (R00434, EC 4.6.1.1). Catalysed by adenylate cyclase: CU254_06315, CU254_40630.
  Guanine <=> GMP. GMP + Diphosphate <=> Guanine + 5-Phospho-alpha-D-ribose 1-diphosphate (R01229, EC 2.4.2.8). Catalysed by hypoxanthine phosphoribosyltransferase: hpt (CU254_36400).
  Xanthine <=> Xanthosine 5'-phosphate. Xanthosine 5'-phosphate + Diphosphate <=> Xanthine + 5-Phospho-alpha-D-ribose 1-diphosphate (R02142, EC 2.4.2.8). Catalysed by hypoxanthine phosphoribosyltransferase: hpt.
  Xanthosine 5'-phosphate <=> Xanthosine. Xanthosine 5'-phosphate + H2O <=> Xanthosine + Orthophosphate (R02719, EC 3.1.3.5). Catalysed by 5'-nucleotidase: CU254_38510; 5'-nucleotidase: CU254_35235.
  Xanthosine <=> Xanthine. Xanthosine + Orthophosphate <=> Xanthine + alpha-D-Ribose 1-phosphate (R02297, EC 2.4.2.1). Catalysed by purine-nucleoside phosphorylase: CU254_03095.
  dGTP <=> dGMP. dGTP + H2O <=> dGMP + Diphosphate (R01855, EC 3.6.1.-). Catalysed by XTP/dITP diphosphohydrolase: rdgB (CU254_30985).
  dGTP <=> Deoxyguanosine. dGTP + H2O <=> Deoxyguanosine + Triphosphate (R01856, EC 3.1.5.1). Catalysed by dGTPase: CU254_11885, CU254_26355.
  Deoxyguanosine <=> dGMP. dGMP + H2O <=> Deoxyguanosine + Orthophosphate (R01968, EC 3.1.3.5). Catalysed by 5'-nucleotidase: CU254_38510; 5'-nucleotidase: CU254_35235.
  Deoxyguanosine <=> Guanine. Deoxyguanosine + Orthophosphate <=> Guanine + 2-Deoxy-D-ribose 1-phosphate (R01969, EC 2.4.2.1). Catalysed by purine-nucleoside phosphorylase: CU254_03095.
  Dihydrofolate <=> Folate. Dihydrofolate + NAD+ <=> Folate + NADH + H+ (R02235, EC 1.5.1.3). Catalysed by dihydrofolate reductase: CU254_31565.
  Folate <=> Tetrahydrofolate. Tetrahydrofolate + 2 NAD+ <=> Folate + 2 NADH + 2 H+ (R00937, EC 1.5.1.3). Catalysed by dihydrofolate reductase: CU254_31565.
  Tetrahydrofolate <=> 10-Formyltetrahydrofolate. 10-Formyltetrahydrofolate + H2O <=> Formate + Tetrahydrofolate (R00944, EC 3.5.1.10). Catalysed by formyltetrahydrofolate deformylase: purU (CU254_00970), purU (CU254_17870).
  Folinic acid <=> 5,10-Methenyltetrahydrofolate. ATP + Folinic acid + H+ <=> ADP + Orthophosphate + 5,10-Methenyltetrahydrofolate (R02301, EC 6.3.3.2). Catalysed by 5-formyltetrahydrofolate cyclo-ligase: CU254_34190, CU254_41410.
  Tetrahydrofolate <=> 10-Formyltetrahydrofolate. L-Methionyl-tRNA + 10-Formyltetrahydrofolate <=> Tetrahydrofolate + N-Formylmethionyl-tRNA (R03940, EC 2.1.2.9). Catalysed by methionyl-tRNA formyltransferase: CU254_11575, CU254_20500.
  Tetrahydrofolate <=> 5,10-Methenyltetrahydrofolate. 5'-Phosphoribosylglycinamide + 5,10-Methenyltetrahydrofolate + H2O <=> 5'-Phosphoribosyl-N-formylglycinamide + Tetrahydrofolate (R04326, EC 2.1.2.2). Catalysed by phosphoribosylglycinamide formyltransferase 1: CU254_02605.
  Folate <=> Tetrahydrofolate. Tetrahydrofolate + 2 NADP+ <=> Folate + 2 NADPH + 2 H+ (R00940, EC 1.5.1.3). Catalysed by dihydrofolate reductase: CU254_31565.
  Dihydrofolate <=> Folate. Dihydrofolate + NADP+ <=> Folate + NADPH + H+ (R02236, EC 1.5.1.3). Catalysed by dihydrofolate reductase: CU254_31565.
  L-Methionine <=> Methanethiol. O-Acetyl-L-homoserine + Methanethiol <=> L-Methionine + Acetate (R00651, EC 2.5.1.49). Catalysed by O-acetylhomoserine (thiol)-lyase: CU254_07895, CU254_32210.
  Thiosulfate <=> Sulfite. Thiosulfate + Cyanide ion <=> Sulfite + Thiocyanate (R01931, EC 2.8.1.1). Catalysed by thiosulfate/3-mercaptopyruvate sulfurtransferase: CU254_09885, CU254_37520.
  Adenylyl sulfate <=> P1,P4-Bis(5'-adenosyl)tetraphosphate. Adenylyl sulfate + ATP <=> Sulfate + P1,P4-Bis(5'-adenosyl)tetraphosphate (R01618, EC 2.7.7.53). Catalysed by ATP adenylyltransferase: CU254_21660.
  AMP <=> Adenosine. ATP + Adenosine <=> ADP + AMP (R00185, EC 2.7.1.20). Catalysed by adenosine kinase: CU254_08850.
  Adenosine <=> Adenine. Adenosine + Orthophosphate <=> Adenine + alpha-D-Ribose 1-phosphate (R01561, EC 2.4.2.1). Catalysed by purine-nucleoside phosphorylase: CU254_03095; purine-nucleoside/S-methyl-5'-thioadenosine phosphorylase / adenosine deaminase: CU254_24535.
  AMP <=> Adenine. AMP + Diphosphate <=> Adenine + 5-Phospho-alpha-D-ribose 1-diphosphate (R00190, EC 2.4.2.7). Catalysed by adenine phosphoribosyltransferase: CU254_21475, CU254_27160, CU254_29355.
  P1,P4-Bis(5'-adenosyl)tetraphosphate <=> ADP. ADP + ATP <=> Orthophosphate + P1,P4-Bis(5'-adenosyl)tetraphosphate (R00126, EC 2.7.7.53). Catalysed by ATP adenylyltransferase: CU254_21660.
  ATP <=> 3',5'-Cyclic AMP. ATP <=> 3',5'-Cyclic AMP + Diphosphate (R00089, EC 4.6.1.1). Catalysed by adenylate cyclase: CU254_06315, CU254_40630.
  3',5'-Cyclic AMP <=> AMP. 3',5'-Cyclic AMP + H2O <=> AMP (R00191, EC 3.1.4.53). Catalysed by 3',5'-cyclic-AMP phosphodiesterase: CU254_08635.
  dATP <=> dADP. dATP + Pyruvate <=> dADP + Phosphoenolpyruvate (R01138, EC 2.7.1.40). Catalysed by pyruvate kinase: pyk.
  dADP <=> dAMP. ATP + dAMP <=> ADP + dADP (R01547, EC 2.7.4.3). Catalysed by adenylate kinase: CU254_02055.
  dAMP <=> Deoxyadenosine. dAMP + H2O <=> Deoxyadenosine + Orthophosphate (R02088, EC 3.1.3.5). Catalysed by 5'-nucleotidase: CU254_38510; 5'-nucleotidase: CU254_35235.
  Deoxyadenosine <=> Deoxyinosine. Deoxyadenosine + H2O <=> Deoxyinosine + Ammonia (R02556, EC 3.5.4.4). Catalysed by adenosine deaminase: CU254_02850, add.
  Deoxyadenosine <=> Adenine. Deoxyadenosine + Orthophosphate <=> Adenine + 2-Deoxy-D-ribose 1-phosphate (R02557, EC 2.4.2.1). Catalysed by purine-nucleoside phosphorylase: CU254_03095.
  Dimethyl sulfone <=> Methanesulfonic acid. Dimethyl sulfone + 2 Reduced FMN + 2 Oxygen <=> Methanesulfonic acid + Formaldehyde + 2 FMN + 2 H2O (R10203, EC 1.14.14.35). Catalysed by dimethylsulfone monooxygenase: sfnG (CU254_04280).
  Methanesulfonic acid <=> Sulfite. Methanesulfonic acid + NADH + H+ + Oxygen <=> Formaldehyde + NAD+ + Sulfite + H2O (R09513, EC 1.14.13.111). Catalysed by toluene monooxygenase system ferredoxin subunit: CU254_12400; toluene monooxygenase electron transfer component: CU254_12395.
  Methanesulfonic acid <=> Sulfite. Methanesulfonic acid + Reduced FMN + Oxygen <=> FMN + Sulfite + H2O + Formaldehyde (R10206, EC 1.14.14.34, 1.14.14.5). Catalysed by FMN reductase: CU254_05055, CU254_36930; alkanesulfonate monooxygenase: CU254_20440, CU254_33670.
  L-Methionine <=> Methanethiol. L-Methionine + H2O <=> Methanethiol + Ammonia + 2-Oxobutanoate (R00654, EC 4.4.1.11). Catalysed by methionine-gamma-lyase: CU254_31145.
  Cob(I)yrinate a,c diamide <=> Adenosyl cobyrinate a,c diamide. Cob(I)yrinate a,c diamide + ATP <=> Adenosyl cobyrinate a,c diamide + Triphosphate (R05220, EC 2.5.1.17). Catalysed by cob(I)alamin adenosyltransferase: CU254_31280; cob(I)alamin adenosyltransferase: cobO.
  1-(5'-Phosphoribosyl)-5-amino-4-imidazolecarboxamide <=> 5-Amino-4-imidazolecarboxyamide. 1-(5'-Phosphoribosyl)-5-amino-4-imidazolecarboxamide + Diphosphate <=> 5-Amino-4-imidazolecarboxyamide + 5-Phospho-alpha-D-ribose 1-diphosphate (R04378, EC 2.4.2.7). Catalysed by adenine phosphoribosyltransferase: CU254_21475, CU254_27160, CU254_29355.
  Hypoxanthine <=> Adenine. Adenine + H2O <=> Hypoxanthine + Ammonia (R01244, EC 3.5.4.2). Catalysed by adenine deaminase: CU254_03050.
  Hypoxanthine <=> Deoxyinosine. Deoxyinosine + Orthophosphate <=> Hypoxanthine + 2-Deoxy-D-ribose 1-phosphate (R02748, EC 2.4.2.1). Catalysed by purine-nucleoside phosphorylase: CU254_03095.
  IMP <=> Hypoxanthine. IMP + Diphosphate <=> Hypoxanthine + 5-Phospho-alpha-D-ribose 1-diphosphate (R01132, EC 2.4.2.8). Catalysed by hypoxanthine phosphoribosyltransferase: hpt.
  IMP <=> GMP. IMP + Ammonia + NADP+ <=> GMP + NADPH + H+ (R01134, EC 1.7.1.7). Catalysed by GMP reductase: CU254_32910.
  Dimethylallyl diphosphate <=> tRNA containing 6-isopentenyladenosine. Dimethylallyl diphosphate + tRNA adenine <=> Diphosphate + tRNA containing 6-isopentenyladenosine (R01122, EC 2.5.1.75). Catalysed by tRNA dimethylallyltransferase: CU254_09720.
  3-Methyl-2-oxobutanoic acid <=> L-Valine. L-Valine + H2O + NAD+ <=> 3-Methyl-2-oxobutanoic acid + Ammonia + NADH + H+ (R01434, EC 1.4.1.23). Catalysed by valine dehydrogenase (NAD+): CU254_28145, CU254_42095.
  3-Methyl-2-oxobutanoic acid <=> [Dihydrolipoyllysine-residue (2-methylpropanoyl)transferase] S-(2-methylpropanoyl)dihydrolipoyllysine. 3-Methyl-2-oxobutanoic acid + Enzyme N6-(lipoyl)lysine <=> [Dihydrolipoyllysine-residue (2-methylpropanoyl)transferase] S-(2-methylpropanoyl)dihydrolipoyllysine + CO2 (R01701, EC 1.2.4.4). Catalysed by 2-oxoisovalerate dehydrogenase E1 component subunit alpha: pdhA; 2-oxoisovalerate dehydrogenase E1 component subunit beta: CU254_30290, CU254_38620.
  2-Oxobutanoate <=> 2-(alpha-Hydroxypropyl)thiamine diphosphate. 2-Oxobutanoate + Thiamin diphosphate <=> 2-(alpha-Hydroxypropyl)thiamine diphosphate + CO2 (R10996, EC 1.2.4.4). Catalysed by 2-oxoisovalerate dehydrogenase E1 component subunit alpha: pdhA; 2-oxoisovalerate dehydrogenase E1 component subunit beta: CU254_30290, CU254_38620.
  2-(alpha-Hydroxypropyl)thiamine diphosphate <=> Enzyme N6-(S-propyldihydrolipoyl)lysine. 2-(alpha-Hydroxypropyl)thiamine diphosphate + Enzyme N6-(lipoyl)lysine <=> Enzyme N6-(S-propyldihydrolipoyl)lysine + Thiamin diphosphate (R10997, EC 1.2.4.4). Catalysed by 2-oxoisovalerate dehydrogenase E1 component subunit alpha: pdhA; 2-oxoisovalerate dehydrogenase E1 component subunit beta: CU254_30290, CU254_38620.
  (S)-3-Methyl-2-oxopentanoic acid <=> [Dihydrolipoyllysine-residue (2-methylpropanoyl)transferase] S-(2-methylbutanoyl)dihydrolipoyllysine. (S)-3-Methyl-2-oxopentanoic acid + Enzyme N6-(lipoyl)lysine <=> [Dihydrolipoyllysine-residue (2-methylpropanoyl)transferase] S-(2-methylbutanoyl)dihydrolipoyllysine + CO2 (R04225, EC 1.2.4.4). Catalysed by 2-oxoisovalerate dehydrogenase E1 component subunit alpha: pdhA; 2-oxoisovalerate dehydrogenase E1 component subunit beta: CU254_30290, CU254_38620.
  (S)-2-Methylbutanoyl-CoA <=> [Dihydrolipoyllysine-residue (2-methylpropanoyl)transferase] S-(2-methylbutanoyl)dihydrolipoyllysine. (S)-2-Methylbutanoyl-CoA + Enzyme N6-(dihydrolipoyl)lysine <=> CoA + [Dihydrolipoyllysine-residue (2-methylpropanoyl)transferase] S-(2-methylbutanoyl)dihydrolipoyllysine (R03174, EC 2.3.1.168). Catalysed by 2-oxoisovalerate dehydrogenase E2 component (dihydrolipoyl transacylase): CU254_30295, CU254_38625.
  alpha-D-Glucose <=> D-Fructose (R00878, EC 5.3.1.5). Catalysed by xylose isomerase: CU254_27215.
  D-Fructose <=> D-Fructose 6-phosphate. ATP + D-Fructose <=> ADP + D-Fructose 6-phosphate (R00760, EC 2.7.1.4). Catalysed by fructokinase: CU254_34865.
  D-Fructose 1-phosphate <=> Glycerone phosphate. D-Fructose 1-phosphate <=> Glycerone phosphate + D-Glyceraldehyde (R02568, EC 4.1.2.13). Catalysed by fructose-bisphosphate aldolase, class II: CU254_16375, CU254_38050.
  D-Fructose 1-phosphate <=> D-Fructose 1,6-bisphosphate. ATP + D-Fructose 1-phosphate <=> ADP + D-Fructose 1,6-bisphosphate (R13203, EC 2.7.1.56). Catalysed by 1-phosphofructokinase: pfkB (CU254_30830).
  D-Fructose <=> D-Fructose 1-phosphate. Protein N(pi)-phospho-L-histidine + D-Fructose <=> Protein histidine + D-Fructose 1-phosphate (R03232, EC 2.7.1.202). Catalysed by fructose PTS system EIIA component: CU254_30825; fructose PTS system EIIBC or EIIC component: CU254_30820.
  alpha-D-Glucose <=> beta-D-Glucose (R01602, EC 5.1.3.3). Catalysed by aldose 1-epimerase: CU254_34905.
  beta-D-Glucose <=> beta-D-Glucose 6-phosphate. ATP + beta-D-Glucose <=> ADP + beta-D-Glucose 6-phosphate (R01600, EC 2.7.1.2). Catalysed by glucokinase: CU254_10050, CU254_30575.
  beta-D-Glucose <=> beta-D-Glucose 6-phosphate. Polyphosphate + beta-D-Glucose <=> Polyphosphate + beta-D-Glucose 6-phosphate (R02187, EC 2.7.1.63). Catalysed by polyphosphate glucokinase: CU254_10860.
  alpha-D-Glucose <=> Dextrin. Dextrin + H2O <=> D-Glucose + Dextrin (R01791, EC 3.2.1.3). Catalysed by glucoamylase: CU254_19835.
  alpha-D-Glucose 6-phosphate <=> alpha-D-Glucose. Protein N(pi)-phospho-L-histidine + D-Glucose <=> Protein histidine + alpha-D-Glucose 6-phosphate (R02738, EC 2.7.1.199). Catalysed by sugar PTS system EIIA component: CU254_11390.
  CTP <=> CMP. CTP + H2O <=> CMP + Diphosphate (R00515, EC 3.6.1.-). Catalysed by nucleoside triphosphate pyrophosphatase: CU254_03230.
  CMP <=> Cytidine. CMP + H2O <=> Cytidine + Orthophosphate (R00511, EC 3.1.3.5, 3.1.3.-). Catalysed by 5'-nucleotidase: CU254_38510; 5'-nucleotidase: CU254_35235; pyrimidine 5'-nucleotidase: CU254_03375.
  Cytidine <=> Uridine. Cytidine + H2O <=> Uridine + Ammonia (R01878, EC 3.5.4.5). Catalysed by cytidine deaminase: CU254_02835.
  Uracil <=> Cytosine. Cytosine + H2O <=> Uracil + Ammonia (R00974, EC 3.5.4.1). Catalysed by cytosine/creatinine deaminase: CU254_12065.
  Uracil <=> Pseudouridine 5'-phosphate. Uracil + D-Ribose 5-phosphate <=> Pseudouridine 5'-phosphate + H2O (R01055, EC 4.2.1.70). Catalysed by pseudouridylate synthase: CU254_10715.
  CDP <=> CMP. ATP + CMP <=> ADP + CDP (R00512, EC 2.7.4.25). Catalysed by CMP/dCMP kinase: CU254_22275.
  dCTP <=> dUTP. dCTP + H2O <=> dUTP + Ammonia (R02325, EC 3.5.4.13). Catalysed by dCTP deaminase: CU254_38435.
  dUDP <=> dUMP. ATP + dUMP <=> ADP + dUDP (R02098, EC 2.7.4.9). Catalysed by dTMP kinase: CU254_32535, CU254_36500, CU254_41050.
  L-Lysine <=> (3S)-3,6-Diaminohexanoate (R00461, EC 5.4.3.2). Catalysed by lysine 2,3-aminomutase: CU254_18950.
  (S)-5-Amino-3-oxohexanoic acid <=> L-3-Aminobutyryl-CoA. (S)-5-Amino-3-oxohexanoic acid + Acetyl-CoA <=> L-3-Aminobutyryl-CoA + Acetoacetate (R10564, EC 2.3.1.247). Catalysed by 3-keto-5-aminohexanoate cleavage enzyme: CU254_26105.
  Cadaverine <=> 5-Aminopentanal. Cadaverine + H2O + Oxygen <=> 5-Aminopentanal + Ammonia + Hydrogen peroxide (R06740, EC 1.4.3.21). Catalysed by primary-amine oxidase: tynA (CU254_12085), CU254_19980, CU254_29700.
  L-Serine <=> Dehydroalanine. L-Serine <=> Dehydroalanine + H2O (R00590, EC 4.3.1.17). Catalysed by L-serine dehydratase: CU254_07410.

Name of this pathway: Metabolic pathways - Amycolatopsis sp. AA4
KEGG pathway amyc01100
